Cardiolipin Biosynthesis CL(18:2(9Z,12Z)/18:0/20:5(5Z,8Z,11Z,14Z,17Z)/14:0) (SMP0217330)

Organism: Homo sapiens
Category: Metabolite Pathway / Metabolic

Description:
Cardiolipin (CL) is an important component of the inner mitochondrial membrane where it constitutes about 20% of the total lipid composition. It is essential for the optimal function of numerous enzymes that are involved in mitochondrial energy metabolism (Wikipedia). Cardiolipin biosynthesis occurs mainly in the mitochondria, but there also exists an alternative synthesis route for CDP-diacylglycerol that takes place in the endoplasmic reticulum. This second route may supplement this pathway. All membrane-localized enzymes are coloured dark green in the image. First, dihydroxyacetone phosphate (or glycerone phosphate) from glycolysis is used by the cytosolic enzyme glycerol-3-phosphate dehydrogenase [NAD(+)] to synthesize sn-glycerol 3-phosphate. Second, the mitochondrial outer membrane enzyme glycerol-3-phosphate acyltransferase esterifies an acyl-group to the sn-1 position of sn-glycerol 3-phosphate to form 1-acyl-sn-glycerol 3-phosphate (lysophosphatidic acid or LPA). Third, the enzyme 1-acyl-sn-glycerol-3-phosphate acyltransferase converts LPA into phosphatidic acid (PA or 1,2-diacyl-sn-glycerol 3-phosphate) by esterifying an acyl-group to the sn-2 position of the glycerol backbone. PA is then transferred to the inner mitochondrial membrane to continue cardiolipin synthesis. Fourth, magnesium-dependent phosphatidate cytidylyltransferase catalyzes the conversion of PA into CDP-diacylglycerol. Fifth, CDP-diacylglycerol--glycerol-3-phosphate 3-phosphatidyltransferase synthesizes phosphatidylglycerophosphate (PGP). Sixth, phosphatidylglycerophosphatase and protein-tyrosine phosphatase dephosphorylates PGP to form phosphatidylglycerol (PG). Last, cardiolipin synthase catalyzes the synthesis of cardiolipin by transferring a phosphatidyl group from a second CDP-diacylglycerol to PG. It requires a divalent metal cation cofactor.

References:
PMID 16678169, PMID 21173190, PMID 22409430, PMID 18238778, PMID 24549054, PMID 7772607, PMID 14702039, PMID 17974005